Phenylpropanoid biosynthesis in Escherichia coli DEC5C
Subsystem of AGORA2 Escherichia coli DEC5C, a genome-scale metabolic model of Escherichia coli DEC5C, version 2.01. It holds 8 reactions and 3 genes.

1. 4-Coumaryl alcohol:NADP+ oxidoreductase (4COHOR)
   4-Hydroxycinnamyl aldehyde + H+ + NADPH <-> 4-Hydroxycinnamyl alcohol + NADP+  (cytosol)
   Genes: WP_001077132.1

2. 5-Hydroxyconiferyl alcohol:NADP+ oxidoreductase (5HCOHOR)
   5-Hydroxyconiferaldehyde + H+ + NADPH <-> 5-Hydroxyconiferyl alcohol + NADP+  (cytosol)
   Genes: WP_001077132.1

3. coniferyl alcohol:NADP+ oxidoreductase (CFRLOHOR)
   Coniferol + NADP+ <-> Coniferaldehyde + H+ + NADPH  (cytosol)
   Genes: WP_001077132.1

4. Coniferyl aldehyde:NADP oxidoreductase (CALDHOR)
   Coniferaldehyde + H2O + NADP+ <-> Ferulate + 2 H+ + NADPH  (cytosol)
   Genes: BC01_RS08395 or WP_001299679.1

5. Coniferyl aldehyde:NAD oxidoreductase (CALDOR)
   Coniferaldehyde + H2O + NAD+ <-> Ferulate + 2 H+ + NADH  (cytosol)
   Genes: WP_001299679.1 or BC01_RS08395

6. sinapoyl aldehyde:NADP oxidoreductase (SALDOR)
   H2O + NADP+ + Sinapaldehyde <-> 2 H+ + NADPH + Sinapate  (cytosol)
   Genes: WP_001299679.1 or BC01_RS08395

7. sinapoyl aldehyde:NAD oxidoreductase (SPLALDOR)
   H2O + NAD+ + Sinapaldehyde <-> 2 H+ + NADH + Sinapate  (cytosol)
   Genes: BC01_RS08395 or WP_001299679.1

8. Sinapyl alcohol:NADP+ oxidoreductase (SNPLAOR)
   H+ + NADPH + Sinapaldehyde <-> Sinapyl alcohol + NADP+  (cytosol)
   Genes: WP_001077132.1

Genes: WP_001077132.1, BC01_RS08395, WP_001299679.1